Cell wall biosynthesis in Moraxella catarrhalis 7169
Subsystem of AGORA2 Moraxella catarrhalis 7169, a genome-scale metabolic model of Moraxella catarrhalis 7169, version 2.01. It holds 26 reactions and 27 genes.
Reactions are grouped by the subsystem they have in other AGORA2 strains.

- CMP + 2 proton + Plasmenylethanolamine ⇌ 1-Alkenyl-2-acylglycerol + CDP-ethanolamine(1-) in the cytoplasm. R07384, encoded by E9G_RS08645 or mraY.
- Ethanolamine → Acetaldehyde + Ammonium in the cytoplasm. Ethanolamine ammonia-lyase (EC 4.3.1.7), encoded by purB or E9G_RS04110.
- Ethanolamine + hydrogenphosphate → (2-Aminoethyl)phosphonate + Hydrogen peroxide in the cytoplasm. Ethanolamine phosphorylase (EC 4.99.1.-), encoded by E9G_RS06590.
- Acetyl-CoA + D-Glucosamine 1-phosphate → N-Acetyl-D-glucosamine 1-phosphate + Coenzyme A + proton in the cytoplasm. glucosamine-1-phosphate N-acetyltransferase (EC 2.3.1.157), encoded by 857581.3.253_5_4.peg.
- ATP + Ammonium + Undecaprenyl-diphospho-N-acetylmuramoyl-(N-acetylglucosamine)-L-alanyl-D-glutamyl-L-lysyl-D-alanyl-D-alanine → ADP + proton + hydrogenphosphate + Undecaprenyl-diphospho-N-acetylmuramoyl-(N-acetylglucosamine)-L-alanyl-D-glutaminyl-L-lysyl-D-alanyl-D-alanine in the cytoplasm. glutamine synthetase (uaaAgld) (EC 6.3.1.2), encoded by E9G_RS06405.
- Glycerol 3-phosphate + fa6coa,Iso-C16:0 CoA Isohexadecanoyl-CoA ⇌ 1-hexadecanoyl-sn-glycerol 3-phosphate + Coenzyme A in the cytoplasm. Hexadecanoyl(palmitoyl)-glycerol-3-phosphate O-acyltransferase, encoded by E9G_RS08485.
- D-Glucosamine 1-phosphate ⇌ D-Glucosamine 6-phosphate in the cytoplasm. phosphoglucosamine mutase (EC 5.4.2.10), encoded by 857581.3.1005_3.peg.
- Glycerol 3-phosphate + Stearoyl-CoA (n-C18:0CoA) → 1-octadecanoyl-sn-glycerol 3-phosphate + Coenzyme A in the cytoplasm. Stearoyl-glycerol-3-phosphate O-acyltransferase, encoded by E9G_RS08485.
- Glycerol 3-phosphate + Tetradecanoyl-CoA (n-C14:0CoA) ⇌ 1-tetradecanoyl-sn-glycerol 3-phosphate + Coenzyme A in the cytoplasm. Tetradecanoyl-CoA(myristoyl)-glycerol-3-phosphate O-acyltransferase, encoded by E9G_RS08485.
- dTDP-4-dehydro-6-deoxy-alpha-D-glucose(2-) → dTDP-4-dehydro-6-deoxy-L-mannose(2-) in the cytoplasm. DTDP-4-Dehydrorhamnose 3, 5-Epimerase (EC 5.1.3.13), no gene assigned.
- proton + Nicotinamide adenine dinucleotide phosphate - reduced + UDP-N-acetyl-3-O-(1-carboxyvinyl)-D-glucosamine → Nicotinamide adenine dinucleotide phosphate + UDP-N-acetylmuramate in the cytoplasm. UDP-N-acetylenolpyruvoylglucosamine reductase (EC 1.1.1.158), encoded by E9G_RS04665 or WP_003659480.1.
- L-alanine + ATP + UDP-N-acetylmuramate → ADP + proton + hydrogenphosphate + UDP-N-acetylmuramoyl-L-alanine in the cytoplasm. UDP-N-acetylmuramoyl-L-alanine synthetase (EC 6.3.2.8), encoded by E9G_RS02700 or WP_036336086.1.
- ATP + D-Glutamate + UDP-N-acetylmuramoyl-L-alanine → ADP + proton + hydrogenphosphate + UDP-N-acetylmuramoyl-L-alanyl-D-glutamate in the cytoplasm. UDP-N-acetylmuramoyl-L-alanyl-D-glutamate synthetase (EC 6.3.2.9), encoded by WP_003658610.1 or E9G_RS00575.
- ATP + L-lysine + UDP-N-acetylmuramoyl-L-alanyl-D-glutamate ⇌ ADP + proton + hydrogenphosphate + UDP-N-acetylmuramoyl-L-alanyl-alpha-D-glutamyl-L-lysine in the cytoplasm. UDP-N-acetylmuramoyl-L-alanyl-D-glutamate:L-lysine ligase, encoded by WP_003659935.1 or E9G_RS06345.
- meso-2,6-Diaminoheptanedioate + ATP + UDP-N-acetylmuramoyl-L-alanyl-D-glutamate → ADP + proton + hydrogenphosphate + UDP-N-acetylmuramoyl-L-alanyl-D-gamma-glutamyl-meso-2,6-diaminopimelate in the cytoplasm. UDP-N-acetylmuramoyl-L-alanyl-D-glutamyl-meso-2,6-diaminopimelate synthetase (EC 6.3.2.13), encoded by E9G_RS08635 or WP_003660464.1.
- D-Alanyl-D-alanine + ATP + UDP-N-acetylmuramoyl-L-alanyl-D-gamma-glutamyl-meso-2,6-diaminopimelate → ADP + proton + hydrogenphosphate + UDP-N-acetylmuramoyl-L-alanyl-D-glutamyl-meso-2,6-diaminopimeloyl-D-alanyl-D-alanine in the cytoplasm. UDP-N-acetylmuramoyl-L-alanyl-D-glutamyl-meso-2,6-diaminopimeloyl-D-alanyl-D-alanine synthetase (EC 6.3.2.15), no gene assigned.
- Undecaprenyl phosphate + UDP-N-acetylmuramoyl-L-alanyl-D-glutamyl-meso-2,6-diaminopimeloyl-D-alanyl-D-alanine → Undecaprenyl-diphospho-N-acetylmuramoyl-L-alanyl-D-glutamyl-meso-2,6-diaminopimeloyl-D-alanyl-D-alanine + UMP in the cytoplasm. phospho-N-acetylmuramoyl-pentapeptide-transferase (meso-2,6-diaminopimelate) (EC 2.7.8.13), encoded by E9G_RS08645 or mraY.
- UDP-N-acetyl-alpha-D-glucosamine(2-) + Undecaprenyl-diphospho-N-acetylmuramoyl-L-alanyl-D-glutamyl-meso-2,6-diaminopimeloyl-D-alanyl-D-alanine → proton + Undecaprenyl-diphospho-N-acetylmuramoyl-(N-acetylglucosamine)-L-ala-D-glu-meso-2,6-diaminopimeloyl-D-ala-D-ala + UDP in the cytoplasm. UDP-N-acetylglucosamine-N-acetylmuramyl-(pentapeptide)pyrophosphoryl-undecaprenol N-acetylglucosamine transferase (EC 2.4.1.227), encoded by WP_003656452.1 or E9G_RS02690.
- ATP + Ammonium + Undecaprenyl-diphospho-N-acetylmuramoyl-(N-acetylglucosamine)-L-ala-D-glu-meso-2,6-diaminopimeloyl-D-ala-D-ala → ADP + proton + hydrogenphosphate + Undecaprenyl-diphospho-N-acetylmuramoyl-(N-acetylglucosamine)-L-alanyl-D-glutaminyl-meso-2,6-diaminopimeloyl-D-alanyl-D-alanine in the cytoplasm. glutamine synthetase (uaagmda) (EC 6.3.1.2), encoded by E9G_RS06405.
- Peptidoglycan polymer (n-1 subunits) + proton + Undecaprenyl-diphospho-N-acetylmuramoyl-(N-acetylglucosamine)-L-ala-D-glu-meso-2,6-diaminopimeloyl-D-ala-D-ala → Peptidoglycan polymer (n subunits) + Carbon dioxide + Undecaprenyl diphosphate in the cytoplasm. Peptidoglycan subunit synthesis, encoded by E9G_RS03445 or E9G_RS04225.
- Water + Undecaprenyl diphosphate → proton + hydrogenphosphate + Undecaprenyl phosphate in the cytoplasm. undecaprenyl-diphosphatase (EC 3.6.1.27), encoded by E9G_RS07780 or WP_003660314.1.
- UDP-N-acetylmuramoyl-L-alanyl-gamma-D-glutamyl-L-lysyl-D-alanyl-D-alanine + Undecaprenyl phosphate → Undecaprenyl-diphospho-N-acetylmuramoyl-L-alanyl-gamma-D-glutamyl-L-lysyl-D-alanyl-D-alanine + UMP in the cytoplasm. phospho-N-acetylmuramoyl-pentapeptide-transferase (gamma-glutamate) (EC 2.7.8.13), encoded by mraY or E9G_RS08645.
- Undecaprenyl-diphospho-N-acetylmuramoyl-L-alanyl-gamma-D-glutamyl-L-lysyl-D-alanyl-D-alanine + UDP-N-acetyl-alpha-D-glucosamine(2-) → proton + Undecaprenyl-diphospho-N-acetylmuramoyl-(N-acetylglucosamine)-L-alanyl-gamma-D-glutamyl-L-lysyl-D-alanyl-D-alanine + UDP in the cytoplasm. UDP-N-acetylglucosamine-N-acetylmuramyl-(pentapeptide)pyrophosphoryl-undecaprenol N-acetylglucosamine transferase (EC 2.4.1.227), encoded by E9G_RS02690 or WP_003656452.1.
- ATP + Ammonium + Undecaprenyl-diphospho-N-acetylmuramoyl-(N-acetylglucosamine)-L-alanyl-gamma-D-glutamyl-L-lysyl-D-alanyl-D-alanine → ADP + proton + hydrogenphosphate + Undecaprenyl-diphospho-N-acetylmuramoyl-(N-acetylglucosamine)-L-alanyl-D-isoglutaminyl-L-lysyl-D-alanyl-D-alanine in the cytoplasm. glutamine synthetase (uaaGgla) (EC 6.3.1.2), encoded by E9G_RS06405.
- Farnesyl diphosphate + 8 Isopentenyl diphosphate → 8 Diphosphate + Undecaprenyl diphosphate in the cytoplasm. Undecaprenyl diphosphate synthase (EC 2.5.1.31), encoded by E9G_RS03865.
- 2-Octaprenyl-6-methoxy-1,4-benzoquinone + S-Adenosyl-L-methionine → 2-Octaprenyl-3-methyl-6-methoxy-1,4-benzoquinone + S-Adenosyl-L-homocysteine + proton in the cytoplasm. URFGTT (EC 2.1.1.-), encoded by 857581.3.940_13.peg.

Genes: WP_003659935.1, E9G_RS06345, E9G_RS08645, mraY, purB, E9G_RS04110, E9G_RS06590, 857581.3.253_5_4.peg, E9G_RS06405, E9G_RS08485, E9G_RS03445, E9G_RS04225, 857581.3.1005_3.peg, E9G_RS08635, WP_003660464.1, E9G_RS02690, WP_003656452.1, WP_003658610.1, E9G_RS00575, E9G_RS02700, WP_036336086.1, E9G_RS04665, WP_003659480.1, E9G_RS07780, WP_003660314.1, E9G_RS03865, 857581.3.940_13.peg